De Novo Triacylglycerol Biosynthesis TG(8:0/21:0/a-17:0) (PW163743)

Organism: Bos taurus
Category: Metabolic
Propagated by homology from PW038226

Summary:
A triglyceride (TG, triacylglycerol, TAG, or triacylglyceride) is an ester derived from glycerol and three fatty acids. Triglycerides are the main constituents of body fat in humans and other animals, as well as vegetable fat. They are also present in the blood to enable the bidirectional transference of adipose fat and blood glucose from the liver, and are a major component of human skin oils. (Wikipedia) De novo biosynthesis of triglycerides is also known as the phosphatidic acid pathway, and it is mainly associated with the liver and adipose tissue. All membrane-localized enzymes are coloured dark green in the image. First, dihydroxyacetone phosphate (or glycerone phosphate) from glycolysis is used by the cytosolic enzyme glycerol-3-phosphate dehydrogenase [NAD(+)] to synthesize sn-glycerol 3-phosphate. Second, the mitochondrial outer membrane enzyme glycerol-3-phosphate acyltransferase esterifies an acyl-group to the sn-1 position of sn-glycerol 3-phosphate to form 1-acyl-sn-glycerol 3-phosphate (lysophosphatidic acid or LPA). The next three steps are localized to the endoplasmic reticulum membrane. The enzyme 1-acyl-sn-glycerol-3-phosphate acyltransferase converts LPA into phosphatidic acid (1,2-diacyl-sn-glycerol 3-phosphate) by esterifying an acyl-group to the sn-2 position of the glycerol backbone. Next, magnesium-dependent phosphatidate phosphatase catalyzes the conversion of phosphatidic acid into diacylglycerol. Last, the enzyme diacylglycerol O-acyltransferase synthesizes triacylglycerol from diacylglycerol and a fatty acyl-CoA.

Reactions among these elements:
1. Dihydroxyacetone phosphate + NADH => Glycerol 3-phosphate + NAD; catalysed by Glycerol-3-phosphate dehydrogenase [NAD(+)], cytoplasmic (GPD1)
2. Octanoyl-CoA + Glycerol 3-phosphate => Coenzyme A + LysoPA(8:0/0:0); catalysed by Glycerol-3-phosphate acyltransferase (GNPAT)
3. LysoPA(8:0/0:0) + Heneicosanoyl-CoA => Coenzyme A + PA(8:0/21:0); catalysed by 1-Acyl-sn-glycerol-3-phosphate acyltransferase
4. PA(8:0/21:0) + Water => DG(8:0/21:0/0:0) + Phosphate; catalysed by Phosphatidate phosphatase
5. DG(8:0/21:0/0:0) + Anteisoheptadecanoyl-CoA => TG(8:0/21:0/a-17:0) + Coenzyme A; catalysed by Diacylglycerol O-acyltransferase

Proteins:
Glycerol-3-phosphate dehydrogenase [NAD(+)], cytoplasmic (GPD1, Q5EA88)

Metabolites:
Anteisoheptadecanoyl-CoA; Coenzyme A; DG(8:0/21:0/0:0); Dihydroxyacetone phosphate; Glycerol 3-phosphate; Heneicosanoyl-CoA; Hydrogen Ion; LysoPA(8:0/0:0); NAD; NADH; Octanoyl-CoA; PA(8:0/21:0); Phosphate; TG(8:0/21:0/a-17:0); Water